Starch and sucrose metabolism in Lachnoclostridium nov ERR1203939
Subsystem of AGORA2 Lachnoclostridium nov ERR1203939, a genome-scale metabolic model of Lachnoclostridium nov ERR1203939, version 2.01. It holds 7 reactions and 7 genes.
Reactions are grouped by the subsystem they have in other AGORA2 strains.

1. Amylomaltase (maltotriose) (AMALT1), EC 2.4.1.25
   Maltose + maltotriose -> D-glucose + Maltotetraose  (cytoplasm)
   Genes: ERR1203939.contigs.RAST.CDS.1247 or ERR1203939.contigs.RAST.CDS.498

2. Amylomaltase (maltotetraose) (AMALT2), EC 2.4.1.25
   Maltose + Maltotetraose -> D-glucose + maltopentaose  (cytoplasm)
   Genes: ERR1203939.contigs.RAST.CDS.1247 or ERR1203939.contigs.RAST.CDS.498

3. Amylomaltase (maltopentaose) (AMALT3), EC 2.4.1.25
   Maltose + maltopentaose -> D-glucose + Maltohexaose  (cytoplasm)
   Genes: ERR1203939.contigs.RAST.CDS.498 or ERR1203939.contigs.RAST.CDS.1247

4. Amylomaltase (maltohexaose) (AMALT4), EC 2.4.1.25
   Maltose + Maltohexaose -> D-glucose + maltoheptaose  (cytoplasm)
   Genes: ERR1203939.contigs.RAST.CDS.1247 or ERR1203939.contigs.RAST.CDS.498

5. beta-fructofuranosidase (FFSD), EC 3.2.1.26
   H2O + Sucrose 6-phosphate -> D-Fructose + D-Glucose 6-phosphate  (cytoplasm)
   Genes: ERR1203939.contigs.RAST.CDS.905 or ERR1203939.contigs.RAST.CDS.157

6. glycogen synthase (ADPGlc) (GLCS1), EC 2.4.1.21
   ADP alpha-D-glucoside(2-) -> ADP + Glycogen + H+  (cytoplasm)
   Genes: ERR1203939.contigs.RAST.CDS.3883

7. glycogen phosphorylase (GLCP)
   Glycogen + phosphate -> D-Glucose 1-phosphate  (cytoplasm)
   Genes: ERR1203939.contigs.RAST.CDS.3621 or ERR1203939.contigs.RAST.CDS.3316

Genes: ERR1203939.contigs.RAST.CDS.1247, ERR1203939.contigs.RAST.CDS.498, ERR1203939.contigs.RAST.CDS.905, ERR1203939.contigs.RAST.CDS.157, ERR1203939.contigs.RAST.CDS.3621, ERR1203939.contigs.RAST.CDS.3316, ERR1203939.contigs.RAST.CDS.3883